# Cardiolipin Biosynthesis CL(18:1(9Z)/16:1(9Z)/22:5(7Z,10Z,13Z,16Z,19Z)/18:0) (SMP0652484)

Organism: Rattus norvegicus
Category: Metabolite Pathway / Metabolic
Propagated by homology from SMP0214383

## Summary
Cardiolipin (CL) is an important component of the inner mitochondrial membrane where it constitutes about 20% of the total lipid composition. It is essential for the optimal function of numerous enzymes that are involved in mitochondrial energy metabolism (Wikipedia). Cardiolipin biosynthesis occurs mainly in the mitochondria, but there also exists an alternative synthesis route for CDP-diacylglycerol that takes place in the endoplasmic reticulum. This second route may supplement this pathway. All membrane-localized enzymes are coloured dark green in the image. First, dihydroxyacetone phosphate (or glycerone phosphate) from glycolysis is used by the cytosolic enzyme glycerol-3-phosphate dehydrogenase [NAD(+)] to synthesize sn-glycerol 3-phosphate. Second, the mitochondrial outer membrane enzyme glycerol-3-phosphate acyltransferase esterifies an acyl-group to the sn-1 position of sn-glycerol 3-phosphate to form 1-acyl-sn-glycerol 3-phosphate (lysophosphatidic acid or LPA). Third, the enzyme 1-acyl-sn-glycerol-3-phosphate acyltransferase converts LPA into phosphatidic acid (PA or 1,2-diacyl-sn-glycerol 3-phosphate) by esterifying an acyl-group to the sn-2 position of the glycerol backbone. PA is then transferred to the inner mitochondrial membrane to continue cardiolipin synthesis. Fourth, magnesium-dependent phosphatidate cytidylyltransferase catalyzes the conversion of PA into CDP-diacylglycerol. Fifth, CDP-diacylglycerol--glycerol-3-phosphate 3-phosphatidyltransferase synthesizes phosphatidylglycerophosphate (PGP). Sixth, phosphatidylglycerophosphatase and protein-tyrosine phosphatase dephosphorylates PGP to form phosphatidylglycerol (PG). Last, cardiolipin synthase catalyzes the synthesis of cardiolipin by transferring a phosphatidyl group from a second CDP-diacylglycerol to PG. It requires a divalent metal cation cofactor.

## References
PMID 15057822, PMID 22673903, PMID 15489334, PMID 15632090